v1 (niazchebuet/mazie_CH): Lysine degradation
Organism: Zea mays
34 reactions and 24 genes.
The model file names no subsystems; reactions are grouped by the subsystem or pathway that their identifiers have in BiGG, VMH, KEGG or MetaCyc, so a group may be only a fragment of its pathway.

- L-Lysine <=> CO2 + Cadaverine in the  Bundle sheath plastid. L-lysine carboxy-lyase (cadaverine-forming), encoded by LOC100191347 [GRMZM5G842645] or LOC100285847 [GRMZM2G021406] or LOC100191347 [GRMZM5G842645] or AC191622.3_FGP003 or LOC100191347 [GRMZM5G842645] or LOC100194047 [GRMZM2G073634] or LOC100191347 [GRMZM5G842645] or LOC100275503 [GRMZM2G008726] or LOC100191347 [GRMZM5G842645] or LOC100283248 [GRMZM2G059392] or LOC100285847 [GRMZM2G021406] or AC191622.3_FGP003 or LOC100285847 [GRMZM2G021406] or LOC100194047 [GRMZM2G073634] or LOC100285847 [GRMZM2G021406] or LOC100275503 [GRMZM2G008726] or LOC100285847 [GRMZM2G021406] or LOC100283248 [GRMZM2G059392] or AC191622.3_FGP003 or LOC100194047 [GRMZM2G073634] or AC191622.3_FGP003 or LOC100275503 [GRMZM2G008726] or AC191622.3_FGP003 or LOC100283248 [GRMZM2G059392] or LOC100194047 [GRMZM2G073634] or LOC100275503 [GRMZM2G008726] or LOC100194047 [GRMZM2G073634] or LOC100283248 [GRMZM2G059392] or LOC100275503 [GRMZM2G008726] or LOC100283248 [GRMZM2G059392].
- L-Lysine <=> CO2 + Cadaverine in the  Mesophyll plastid. L-lysine carboxy-lyase (cadaverine-forming), encoded by LOC100191347 [GRMZM5G842645] or LOC100285847 [GRMZM2G021406] or LOC100191347 [GRMZM5G842645] or AC191622.3_FGP003 or LOC100191347 [GRMZM5G842645] or LOC100194047 [GRMZM2G073634] or LOC100191347 [GRMZM5G842645] or LOC100275503 [GRMZM2G008726] or LOC100191347 [GRMZM5G842645] or LOC100283248 [GRMZM2G059392] or LOC100285847 [GRMZM2G021406] or AC191622.3_FGP003 or LOC100285847 [GRMZM2G021406] or LOC100194047 [GRMZM2G073634] or LOC100285847 [GRMZM2G021406] or LOC100275503 [GRMZM2G008726] or LOC100285847 [GRMZM2G021406] or LOC100283248 [GRMZM2G059392] or AC191622.3_FGP003 or LOC100194047 [GRMZM2G073634] or AC191622.3_FGP003 or LOC100275503 [GRMZM2G008726] or AC191622.3_FGP003 or LOC100283248 [GRMZM2G059392] or LOC100194047 [GRMZM2G073634] or LOC100275503 [GRMZM2G008726] or LOC100194047 [GRMZM2G073634] or LOC100283248 [GRMZM2G059392] or LOC100275503 [GRMZM2G008726] or LOC100283248 [GRMZM2G059392].
- 2-Ketoglutarate + L-Lysine + H+ + NADPH => H2O + NADP + N6-(L-1,3-Dicarboxypropyl)-L-Lysine in the  Bundle sheath cytosol. N6-(L-1,3-Dicarboxypropyl)-L-lysine NADP+ oxidoreductase (L-lysine-forming), encoded by LOC541648 [GRMZM2G181362] or LOC100273084 [GRMZM5G846339] or LOC100284062 [GRMZM5G801369] or LOC100273084 [GRMZM5G846339] or LOC103628894 [GRMZM2G110324] or LOC100273084 [GRMZM5G846339] or LOC541648 [lkrsdh1] or LOC100284062 [GRMZM5G801369] or LOC103628894 [GRMZM2G110324] or LOC100284062 [GRMZM5G801369] or LOC541648 [lkrsdh1] or LOC103628894 [GRMZM2G110324] or LOC541648 [lkrsdh1].
- H2O + NAD + N6-(L-1,3-Dicarboxypropyl)-L-Lysine => Glt + H+ + NADH + Allysine in the  Bundle sheath cytosol. N6-(L-1,3-Dicarboxypropyl)-L-lysine NAD+ oxidoreductase|N6-(L-1,3-Dicarboxypropyl)-L-lysine NAD+ oxidoreductase (L-glutamate-forming), encoded by LOC541648 [GRMZM2G181362] or LOC100282082 [GRMZM2G056081] or LOC103628894 [GRMZM2G110324] or LOC100282082 [GRMZM2G056081] or LOC541648 [lkrsdh1] or LOC103628894 [GRMZM2G110324] or LOC541648 [lkrsdh1].
- H2O + NAD + Allysine => L-2-Aminoadipate + H+ + NADH in the  Bundle sheath cytosol. L-2-Aminoadipate-6-semialdehyde NAD+ 6-oxidoreductase, encoded by LOC103638170 [GRMZM2G393146] or LOC100282748 [GRMZM2G130440].
- 2-Ketoglutarate + L-Lysine + H+ + NADPH => H2O + NADP + N6-(L-1,3-Dicarboxypropyl)-L-Lysine in the  Mesophyll cytosol. N6-(L-1,3-Dicarboxypropyl)-L-lysine NADP+ oxidoreductase (L-lysine-forming), encoded by LOC541648 [GRMZM2G181362] or LOC100273084 [GRMZM5G846339] or LOC100284062 [GRMZM5G801369] or LOC100273084 [GRMZM5G846339] or LOC103628894 [GRMZM2G110324] or LOC100273084 [GRMZM5G846339] or LOC541648 [lkrsdh1] or LOC100284062 [GRMZM5G801369] or LOC103628894 [GRMZM2G110324] or LOC100284062 [GRMZM5G801369] or LOC541648 [lkrsdh1] or LOC103628894 [GRMZM2G110324] or LOC541648 [lkrsdh1].
- H2O + NAD + N6-(L-1,3-Dicarboxypropyl)-L-Lysine => Glt + H+ + NADH + Allysine in the  Mesophyll cytosol. N6-(L-1,3-Dicarboxypropyl)-L-lysine NAD+ oxidoreductase|N6-(L-1,3-Dicarboxypropyl)-L-lysine NAD+ oxidoreductase (L-glutamate-forming), encoded by LOC541648 [GRMZM2G181362] or LOC100282082 [GRMZM2G056081] or LOC103628894 [GRMZM2G110324] or LOC100282082 [GRMZM2G056081] or LOC541648 [lkrsdh1] or LOC103628894 [GRMZM2G110324] or LOC541648 [lkrsdh1].
- H2O + NAD + Allysine => L-2-Aminoadipate + H+ + NADH in the  Mesophyll cytosol. L-2-Aminoadipate-6-semialdehyde NAD+ 6-oxidoreductase, encoded by LOC103638170 [GRMZM2G393146] or LOC100282748 [GRMZM2G130440].
- H+ + NADH + Crotonoyl-CoA => NAD + Butanoyl-CoA in the  Bundle sheath mitochondria. Butanoyl-CoA (acceptor) 2,3-oxidoreductase|Butanoyl-CoA NAD+ trans-2-oxidoreductase, encoded by LOC100382372 [GRMZM2G052630].
- H+ + NADH + Crotonoyl-CoA => NAD + Butanoyl-CoA in the  Mesophyll mitochondria. Butanoyl-CoA (acceptor) 2,3-oxidoreductase|Butanoyl-CoA NAD+ trans-2-oxidoreductase, encoded by LOC100382372 [GRMZM2G052630].
- 2-Oxoadipate + Enzyme N6-(Lipoyl)Lysine => CO2 + [Dihydrolipoyllysine-Residue Succinyltransferase] S-Glutaryldihydrolipoyllysine in the  Bundle sheath mitochondria. 2-Oxoadipate lipoamde 2-oxidoreductase(decarboxylating and acceptor-succinylating), encoded by LOC100383579 [GRMZM2G142863].
- Glutaryl-CoA + Enzyme N6-(Dihydrolipoyl)Lysine <=> CoA + [Dihydrolipoyllysine-Residue Succinyltransferase] S-Glutaryldihydrolipoyllysine in the  Bundle sheath mitochondria. Glutaryl-CoA dihydrolipoamide S-succinyltransferase, encoded by LOC100280624 [GRMZM2G079538].
- 2-Oxoadipate + Enzyme N6-(Lipoyl)Lysine => CO2 + [Dihydrolipoyllysine-Residue Succinyltransferase] S-Glutaryldihydrolipoyllysine in the  Mesophyll mitochondria. 2-Oxoadipate lipoamde 2-oxidoreductase(decarboxylating and acceptor-succinylating), encoded by LOC100383579 [GRMZM2G142863].
- Glutaryl-CoA + Enzyme N6-(Dihydrolipoyl)Lysine <=> CoA + [Dihydrolipoyllysine-Residue Succinyltransferase] S-Glutaryldihydrolipoyllysine in the  Mesophyll mitochondria. Glutaryl-CoA dihydrolipoamide S-succinyltransferase, encoded by LOC100280624 [GRMZM2G079538].
- Oxygen + L-Pipecolate => Hydrogen Peroxide + (S)-2,3,4,5-Tetrahydropyridine-2-Carboxylate in the  Bundle sheath cytosol. L-Pipecolate oxygen 1,6-oxidoreductase, encoded by LOC100283462 [GRMZM2G052266].
- Oxygen + L-Pipecolate => Hydrogen Peroxide + (S)-2,3,4,5-Tetrahydropyridine-2-Carboxylate in the  Mesophyll cytosol. L-Pipecolate oxygen 1,6-oxidoreductase, encoded by LOC100283462 [GRMZM2G052266].
- Electron-Transferring Flavoprotein + Glutaryl-CoA <=> CO2 + Crotonoyl-CoA + Etf-Reduced in the  Bundle Sheath Peroxisome. Glutaryl-CoA:(acceptor) 2,3-oxidoreductase (decarboxylating), encoded by LOC100282107 [GRMZM2G002959].
- H2O + NADP + Allysine => H+ + NADPH + L-2-Aminoadipate in the  Bundle sheath mitochondria. L-2-Aminoadipate-6-semialdehyde NADP+ 6-oxidoreductase, encoded by LOC103638170 [GRMZM2G393146] or LOC100282748 [GRMZM2G130440].
- H2O + NADP + Allysine => H+ + NADPH + L-2-Aminoadipate in the  Bundle sheath plastid. L-2-Aminoadipate-6-semialdehyde NADP+ 6-oxidoreductase, encoded by LOC103638170 [GRMZM2G393146] or LOC100282748 [GRMZM2G130440].
- NADP + H2O + Allysine => H+ + NADPH + L-2-Aminoadipate in the  Bundle Sheath Peroxisome. L-2-Aminoadipate-6-semialdehyde NADP+ 6-oxidoreductase, encoded by LOC103638170 [GRMZM2G393146] or LOC100282748 [GRMZM2G130440].
- H2O + NADP + Allysine => H+ + NADPH + L-2-Aminoadipate in the  Mesophyll mitochondria. L-2-Aminoadipate-6-semialdehyde NADP+ 6-oxidoreductase, encoded by LOC103638170 [GRMZM2G393146] or LOC100282748 [GRMZM2G130440].
- H2O + NADP + Allysine => H+ + NADPH + L-2-Aminoadipate in the  Mesophyll plastid. L-2-Aminoadipate-6-semialdehyde NADP+ 6-oxidoreductase, encoded by LOC103638170 [GRMZM2G393146] or LOC100282748 [GRMZM2G130440].
- Gly + 4-Trimethylammoniobutanal => 3-Hydroxy-N6,N6,N6-Trimethyl-L-Lysine in the  Bundle sheath plastid. 5,10-Methylenetetrahydrofolate:glycine hydroxymethyltransferase, encoded by LOC100282861 [GRMZM2G043887] or aos2 [GRMZM2G002178].
- Gly + 4-Trimethylammoniobutanal => 3-Hydroxy-N6,N6,N6-Trimethyl-L-Lysine in the  Mesophyll plastid. 5,10-Methylenetetrahydrofolate:glycine hydroxymethyltransferase, encoded by LOC100282861 [GRMZM2G043887] or aos2 [GRMZM2G002178].
- 2 Protein + N6,N6,N6-Trimethyl-L-Lysine => 2 H2O + Protein N6,N6,N6-Trimethyl-L-Lysine in the  Bundle sheath mitochondria. rxn11598, encoded by LOC100217258 [GRMZM2G107289] or LOC100283276 [GRMZM2G086801] or LOC100217258 [GRMZM2G107289] or LOC100283950 [GRMZM2G077463] or LOC100283276 [GRMZM2G086801] or LOC100283950 [GRMZM2G077463].
- S-Adenosyl-L-Methionine + Protein N6,N6-Dimethyl-L-Lysine <=> Adenosyl-Homo-Cys + Protein N6,N6,N6-Trimethyl-L-Lysine in the  Bundle sheath mitochondria. S-Adenosyl-L-methionine:cytochrome-c-L-lysine N6-methyltransferase, encoded by LOC103642258 [GRMZM2G473138].
- 2 Protein + N6,N6,N6-Trimethyl-L-Lysine => 2 H2O + Protein N6,N6,N6-Trimethyl-L-Lysine in the  Bundle sheath plastid. rxn11598, encoded by LOC100217258 [GRMZM2G107289] or LOC100283276 [GRMZM2G086801] or LOC100217258 [GRMZM2G107289] or LOC100283950 [GRMZM2G077463] or LOC100283276 [GRMZM2G086801] or LOC100283950 [GRMZM2G077463].
- S-Adenosyl-L-Methionine + Protein N6,N6-Dimethyl-L-Lysine <=> Adenosyl-Homo-Cys + Protein N6,N6,N6-Trimethyl-L-Lysine in the  Bundle sheath plastid. S-Adenosyl-L-methionine:cytochrome-c-L-lysine N6-methyltransferase, encoded by LOC103642258 [GRMZM2G473138].
- 2 Protein + N6,N6,N6-Trimethyl-L-Lysine => 2 H2O + Protein N6,N6,N6-Trimethyl-L-Lysine in the  Bundle Sheath Peroxisome. rxn11598, encoded by LOC100217258 [GRMZM2G107289] or LOC100283276 [GRMZM2G086801] or LOC100217258 [GRMZM2G107289] or LOC100283950 [GRMZM2G077463] or LOC100283276 [GRMZM2G086801] or LOC100283950 [GRMZM2G077463].
- S-Adenosyl-L-Methionine + Protein N6,N6-Dimethyl-L-Lysine <=> Adenosyl-Homo-Cys + Protein N6,N6,N6-Trimethyl-L-Lysine in the  Bundle Sheath Peroxisome. S-Adenosyl-L-methionine:cytochrome-c-L-lysine N6-methyltransferase, encoded by LOC103642258 [GRMZM2G473138].
- 2 Protein + N6,N6,N6-Trimethyl-L-Lysine => 2 H2O + Protein N6,N6,N6-Trimethyl-L-Lysine in the  Mesophyll mitochondria. rxn11598, encoded by LOC100217258 [GRMZM2G107289] or LOC100283276 [GRMZM2G086801] or LOC100217258 [GRMZM2G107289] or LOC100283950 [GRMZM2G077463] or LOC100283276 [GRMZM2G086801] or LOC100283950 [GRMZM2G077463].
- S-Adenosyl-L-Methionine + Protein N6,N6-Dimethyl-L-Lysine <=> Adenosyl-Homo-Cys + Protein N6,N6,N6-Trimethyl-L-Lysine in the  Mesophyll mitochondria. S-Adenosyl-L-methionine:cytochrome-c-L-lysine N6-methyltransferase, encoded by LOC103642258 [GRMZM2G473138].
- 2 Protein + N6,N6,N6-Trimethyl-L-Lysine => 2 H2O + Protein N6,N6,N6-Trimethyl-L-Lysine in the  Mesophyll plastid. rxn11598, encoded by LOC100217258 [GRMZM2G107289] or LOC100283276 [GRMZM2G086801] or LOC100217258 [GRMZM2G107289] or LOC100283950 [GRMZM2G077463] or LOC100283276 [GRMZM2G086801] or LOC100283950 [GRMZM2G077463].
- S-Adenosyl-L-Methionine + Protein N6,N6-Dimethyl-L-Lysine <=> Adenosyl-Homo-Cys + Protein N6,N6,N6-Trimethyl-L-Lysine in the  Mesophyll plastid. S-Adenosyl-L-methionine:cytochrome-c-L-lysine N6-methyltransferase, encoded by LOC103642258 [GRMZM2G473138].

Genes: LOC100191347, LOC100285847, AC191622.3_FGP003, LOC100194047, LOC100275503, LOC100283248, LOC541648, LOC100273084, LOC100284062, LOC103628894, LOC100382372, LOC100383579, LOC100283462, LOC100282082, LOC100282107, LOC100280624, LOC103638170, LOC100282748, LOC100282861, aos2, LOC100217258, LOC100283276, LOC100283950, LOC103642258